Methane metabolism in Listeria monocytogenes serotype 4b str. 02-1289
Subsystem of 1196172.3 (emmamglass/PATHGENN), a genome-scale metabolic model of Listeria monocytogenes serotype 4b str. 02-1289. It holds 7 reactions and 11 genes.
The model file names no subsystems; reactions are grouped by the subsystem or pathway that their identifiers have in BiGG, VMH, KEGG or MetaCyc, so a group may be only a fragment of its pathway.
Identifiers like lmf:LMOf2365_0379 are KEGG genes, often of other species, which seem to stand in for this genome's matching genes.

reaction | equation | compartment | EC | gene rule | PMID
rxn31335_c: Fructose-Bisphosphate Aldolase, Putative | Glycerone-phosphate + Glyceraldehyde3-phosphate <=> D-fructose-1,6-bisphosphate | cytosol | 4.1.2.13 | lmf:LMOf2365_0379 or lmf:LMOf2365_2167 or lmf:LMOf2365_2168 | -
rxn34257_c: Phosphofructokinase | ATP + D-fructose-6-phosphate <=> ADP + H+ + D-fructose-1,6-bisphosphate | cytosol | 2.7.1.11 | lmo:lmo1571 | -
rxn31218_c: Fructose-1,6-Bisphosphatase, Putative / D-Fructose-1,6-Bisphosphate 1-Phosphohydrolase, Putative / Fbpase, Putative | H2O + D-fructose-1,6-bisphosphate <=> Phosphate + D-fructose-6-phosphate | cytosol | 3.1.3.11 | lmf:LMOf2365_0847 | -
rxn03644_c: D-Arabino-Hex-3-Ulose-6-Phosphate Isomerase | D-arabino-6-Phospho-hex-3-ulose <=> D-fructose-6-phosphate | cytosol | 5.3.1.27 | ciu:G4D55_20120 or jeo:JMA_08730 | -
rxn15964_c: 5,10-methylenetetrahydromethanopterin:glycine hydroxymethyltransferase | H4MPT + L-Serine <=> 5,10-Methylenetetrahydromethanopterin + H2O + Glycine | cytosol | 2.1.2.-, 2.1.2.1 | rgl:CS053_14505 or lmf:LMOf2365_2512 | -
rxn38706_c: S-FORMYLGLUTATHIONE-HYDROLASE-RXN | S-Formylglutathione + H2O <=> GSH + Formate + H+ | cytosol | 3.1.2.12 | oai:OLEAN_C09750 | -
rxn16235_c: (2S)-Lactyl-2-Diphospho-5'-Guanosine:7,8-Didemethyl-8-Hydroxy-5-Deazariboflavin Lactylphosphotransferase | 7,8-didemethyl-8-hydroxy-5-deazariboflavin + lactyl-(2)-diphospho-(5')-guanosine => 10-[(2S,3S,4R)-5-{[(1S)-1-carboxylatoethyl phosphonato]oxy}-2,3,4-trihydroxypentyl]-8-hydroxy- 2,4-dioxo-2H,3H,4H,10H-pyrimido[4,5-b]quinolin-3-ide + H+ + GMP | cytosol | 2.7.8.28 | mfv:Mfer_0319 | -